Transport in Homo sapiens (part 37 of 102)
Subsystem of EC_HMR_wBiomass (SysBioChalmers/EnzymeConstrained_humanModels), a genome-scale metabolic model of Homo sapiens. It holds 22879 reactions.
The model file names no subsystems; reactions are grouped by the subsystem or pathway that their identifiers have in BiGG, VMH, KEGG or MetaCyc, so a group may be only a fragment of its pathway.

8438. (No2) (HMR_0324No2)
   1.41004e-05 prot_P49753 [peroxisome] + pmet_HMR_0324 [cytosol] → cis-cetoleic acid [cytosol] + CoA [cytosol]

8439. (No3) (HMR_0324No3)
   1.41004e-05 prot_Q14032 [peroxisome] + pmet_HMR_0324 [cytosol] → cis-cetoleic acid [cytosol] + CoA [cytosol]

8440. (No4) (HMR_0324No4)
   1.41004e-05 prot_Q8N9L9 [peroxisome] + pmet_HMR_0324 [cytosol] → cis-cetoleic acid [cytosol] + CoA [cytosol]

8441. (No5) (HMR_0324No5)
   1.41004e-05 prot_Q86TX2 [peroxisome] + pmet_HMR_0324 [cytosol] → cis-cetoleic acid [cytosol] + CoA [cytosol]

8442. (No6) (HMR_0324No6)
   1.59642e-07 prot_Q3I5F7 [peroxisome] + pmet_HMR_0324 [cytosol] → cis-cetoleic acid [cytosol] + CoA [cytosol]

8443. (No1) (HMR_0328No1)
   1.41004e-05 prot_O00154 [peroxisome] + pmet_HMR_0328 [cytosol] → CoA [cytosol] + tricosanoic acid [cytosol]

8444. (No2) (HMR_0328No2)
   1.41004e-05 prot_P49753 [peroxisome] + pmet_HMR_0328 [cytosol] → CoA [cytosol] + tricosanoic acid [cytosol]

8445. (No3) (HMR_0328No3)
   1.41004e-05 prot_Q14032 [peroxisome] + pmet_HMR_0328 [cytosol] → CoA [cytosol] + tricosanoic acid [cytosol]

8446. (No4) (HMR_0328No4)
   1.41004e-05 prot_Q8N9L9 [peroxisome] + pmet_HMR_0328 [cytosol] → CoA [cytosol] + tricosanoic acid [cytosol]

8447. (No5) (HMR_0328No5)
   1.41004e-05 prot_Q86TX2 [peroxisome] + pmet_HMR_0328 [cytosol] → CoA [cytosol] + tricosanoic acid [cytosol]

8448. (No6) (HMR_0328No6)
   1.59642e-07 prot_Q3I5F7 [peroxisome] + pmet_HMR_0328 [cytosol] → CoA [cytosol] + tricosanoic acid [cytosol]

8449. (No1) (HMR_0332No1)
   1.41004e-05 prot_O00154 [peroxisome] + pmet_HMR_0332 [cytosol] → CoA [cytosol] + lignocerate [cytosol]

8450. (No2) (HMR_0332No2)
   1.41004e-05 prot_P49753 [peroxisome] + pmet_HMR_0332 [cytosol] → CoA [cytosol] + lignocerate [cytosol]

8451. (No3) (HMR_0332No3)
   1.41004e-05 prot_Q14032 [peroxisome] + pmet_HMR_0332 [cytosol] → CoA [cytosol] + lignocerate [cytosol]

8452. (No4) (HMR_0332No4)
   1.41004e-05 prot_Q8N9L9 [peroxisome] + pmet_HMR_0332 [cytosol] → CoA [cytosol] + lignocerate [cytosol]

8453. (No5) (HMR_0332No5)
   1.41004e-05 prot_Q86TX2 [peroxisome] + pmet_HMR_0332 [cytosol] → CoA [cytosol] + lignocerate [cytosol]

8454. (No6) (HMR_0332No6)
   1.59642e-07 prot_Q3I5F7 [peroxisome] + pmet_HMR_0332 [cytosol] → CoA [cytosol] + lignocerate [cytosol]

8455. (No1) (HMR_0338No1)
   1.41004e-05 prot_O00154 [peroxisome] + pmet_HMR_0338 [cytosol] → CoA [cytosol] + nervonic acid [cytosol]

8456. (No2) (HMR_0338No2)
   1.41004e-05 prot_P49753 [peroxisome] + pmet_HMR_0338 [cytosol] → CoA [cytosol] + nervonic acid [cytosol]

8457. (No3) (HMR_0338No3)
   1.41004e-05 prot_Q14032 [peroxisome] + pmet_HMR_0338 [cytosol] → CoA [cytosol] + nervonic acid [cytosol]

8458. (No4) (HMR_0338No4)
   1.41004e-05 prot_Q8N9L9 [peroxisome] + pmet_HMR_0338 [cytosol] → CoA [cytosol] + nervonic acid [cytosol]

8459. (No5) (HMR_0338No5)
   1.41004e-05 prot_Q86TX2 [peroxisome] + pmet_HMR_0338 [cytosol] → CoA [cytosol] + nervonic acid [cytosol]

8460. (No6) (HMR_0338No6)
   1.59642e-07 prot_Q3I5F7 [peroxisome] + pmet_HMR_0338 [cytosol] → CoA [cytosol] + nervonic acid [cytosol]

8461. (No1) (HMR_0342No1)
   1.41004e-05 prot_O00154 [peroxisome] + pmet_HMR_0342 [cytosol] → cerotic acid [cytosol] + CoA [cytosol]

8462. (No2) (HMR_0342No2)
   1.41004e-05 prot_P49753 [peroxisome] + pmet_HMR_0342 [cytosol] → cerotic acid [cytosol] + CoA [cytosol]

8463. (No3) (HMR_0342No3)
   1.41004e-05 prot_Q14032 [peroxisome] + pmet_HMR_0342 [cytosol] → cerotic acid [cytosol] + CoA [cytosol]

8464. (No4) (HMR_0342No4)
   1.41004e-05 prot_Q8N9L9 [peroxisome] + pmet_HMR_0342 [cytosol] → cerotic acid [cytosol] + CoA [cytosol]

8465. (No5) (HMR_0342No5)
   1.41004e-05 prot_Q86TX2 [peroxisome] + pmet_HMR_0342 [cytosol] → cerotic acid [cytosol] + CoA [cytosol]

8466. (No6) (HMR_0342No6)
   1.59642e-07 prot_Q3I5F7 [peroxisome] + pmet_HMR_0342 [cytosol] → cerotic acid [cytosol] + CoA [cytosol]

8467. (No1) (HMR_0346No1)
   1.41004e-05 prot_O00154 [peroxisome] + pmet_HMR_0346 [cytosol] → CoA [cytosol] + ximenic acid [cytosol]

8468. (No2) (HMR_0346No2)
   1.41004e-05 prot_P49753 [peroxisome] + pmet_HMR_0346 [cytosol] → CoA [cytosol] + ximenic acid [cytosol]

8469. (No3) (HMR_0346No3)
   1.41004e-05 prot_Q14032 [peroxisome] + pmet_HMR_0346 [cytosol] → CoA [cytosol] + ximenic acid [cytosol]

8470. (No4) (HMR_0346No4)
   1.41004e-05 prot_Q8N9L9 [peroxisome] + pmet_HMR_0346 [cytosol] → CoA [cytosol] + ximenic acid [cytosol]

8471. (No5) (HMR_0346No5)
   1.41004e-05 prot_Q86TX2 [peroxisome] + pmet_HMR_0346 [cytosol] → CoA [cytosol] + ximenic acid [cytosol]

8472. (No6) (HMR_0346No6)
   1.59642e-07 prot_Q3I5F7 [peroxisome] + pmet_HMR_0346 [cytosol] → CoA [cytosol] + ximenic acid [cytosol]

8473. (No1) (HMR_0350No1)
   2.08855e-05 prot_O00154 [peroxisome] + pmet_HMR_0350 [cytosol] → CoA [cytosol] + linolenate [cytosol]

8474. (No2) (HMR_0350No2)
   2.08855e-05 prot_P49753 [peroxisome] + pmet_HMR_0350 [cytosol] → CoA [cytosol] + linolenate [cytosol]

8475. (No3) (HMR_0350No3)
   2.08855e-05 prot_Q14032 [peroxisome] + pmet_HMR_0350 [cytosol] → CoA [cytosol] + linolenate [cytosol]

8476. (No4) (HMR_0350No4)
   2.08855e-05 prot_Q8N9L9 [peroxisome] + pmet_HMR_0350 [cytosol] → CoA [cytosol] + linolenate [cytosol]

8477. (No5) (HMR_0350No5)
   2.08855e-05 prot_Q86TX2 [peroxisome] + pmet_HMR_0350 [cytosol] → CoA [cytosol] + linolenate [cytosol]

8478. (No6) (HMR_0350No6)
   2.08855e-05 prot_Q3I5F7 [peroxisome] + pmet_HMR_0350 [cytosol] → CoA [cytosol] + linolenate [cytosol]

8479. (No1) (HMR_0354No1)
   1.41004e-05 prot_O00154 [peroxisome] + pmet_HMR_0354 [cytosol] → CoA [cytosol] + stearidonic acid [cytosol]

8480. (No2) (HMR_0354No2)
   1.41004e-05 prot_P49753 [peroxisome] + pmet_HMR_0354 [cytosol] → CoA [cytosol] + stearidonic acid [cytosol]

8481. (No3) (HMR_0354No3)
   1.41004e-05 prot_Q14032 [peroxisome] + pmet_HMR_0354 [cytosol] → CoA [cytosol] + stearidonic acid [cytosol]

8482. (No4) (HMR_0354No4)
   1.41004e-05 prot_Q8N9L9 [peroxisome] + pmet_HMR_0354 [cytosol] → CoA [cytosol] + stearidonic acid [cytosol]

8483. (No5) (HMR_0354No5)
   1.41004e-05 prot_Q86TX2 [peroxisome] + pmet_HMR_0354 [cytosol] → CoA [cytosol] + stearidonic acid [cytosol]

8484. (No6) (HMR_0354No6)
   1.59642e-07 prot_Q3I5F7 [peroxisome] + pmet_HMR_0354 [cytosol] → CoA [cytosol] + stearidonic acid [cytosol]

8485. (No1) (HMR_0358No1)
   1.41004e-05 prot_O00154 [peroxisome] + pmet_HMR_0358 [cytosol] → CoA [cytosol] + omega-3-arachidonic acid [cytosol]

8486. (No2) (HMR_0358No2)
   1.41004e-05 prot_P49753 [peroxisome] + pmet_HMR_0358 [cytosol] → CoA [cytosol] + omega-3-arachidonic acid [cytosol]

8487. (No3) (HMR_0358No3)
   1.41004e-05 prot_Q14032 [peroxisome] + pmet_HMR_0358 [cytosol] → CoA [cytosol] + omega-3-arachidonic acid [cytosol]

8488. (No4) (HMR_0358No4)
   1.41004e-05 prot_Q8N9L9 [peroxisome] + pmet_HMR_0358 [cytosol] → CoA [cytosol] + omega-3-arachidonic acid [cytosol]

8489. (No5) (HMR_0358No5)
   1.41004e-05 prot_Q86TX2 [peroxisome] + pmet_HMR_0358 [cytosol] → CoA [cytosol] + omega-3-arachidonic acid [cytosol]

8490. (No6) (HMR_0358No6)
   1.59642e-07 prot_Q3I5F7 [peroxisome] + pmet_HMR_0358 [cytosol] → CoA [cytosol] + omega-3-arachidonic acid [cytosol]

8491. (No1) (HMR_0362No1)
   1.41004e-05 prot_O00154 [peroxisome] + pmet_HMR_0362 [cytosol] → CoA [cytosol] + EPA [cytosol]

8492. (No2) (HMR_0362No2)
   1.41004e-05 prot_P49753 [peroxisome] + pmet_HMR_0362 [cytosol] → CoA [cytosol] + EPA [cytosol]

8493. (No3) (HMR_0362No3)
   1.41004e-05 prot_Q14032 [peroxisome] + pmet_HMR_0362 [cytosol] → CoA [cytosol] + EPA [cytosol]

8494. (No4) (HMR_0362No4)
   1.41004e-05 prot_Q8N9L9 [peroxisome] + pmet_HMR_0362 [cytosol] → CoA [cytosol] + EPA [cytosol]

8495. (No5) (HMR_0362No5)
   1.41004e-05 prot_Q86TX2 [peroxisome] + pmet_HMR_0362 [cytosol] → CoA [cytosol] + EPA [cytosol]

8496. (No6) (HMR_0362No6)
   1.59642e-07 prot_Q3I5F7 [peroxisome] + pmet_HMR_0362 [cytosol] → CoA [cytosol] + EPA [cytosol]

8497. (No1) (HMR_0366No1)
   1.41004e-05 prot_O00154 [peroxisome] + pmet_HMR_0366 [cytosol] → CoA [cytosol] + DPA [cytosol]

8498. (No2) (HMR_0366No2)
   1.41004e-05 prot_P49753 [peroxisome] + pmet_HMR_0366 [cytosol] → CoA [cytosol] + DPA [cytosol]

8499. (No3) (HMR_0366No3)
   1.41004e-05 prot_Q14032 [peroxisome] + pmet_HMR_0366 [cytosol] → CoA [cytosol] + DPA [cytosol]

8500. (No4) (HMR_0366No4)
   1.41004e-05 prot_Q8N9L9 [peroxisome] + pmet_HMR_0366 [cytosol] → CoA [cytosol] + DPA [cytosol]

8501. (No5) (HMR_0366No5)
   1.41004e-05 prot_Q86TX2 [peroxisome] + pmet_HMR_0366 [cytosol] → CoA [cytosol] + DPA [cytosol]

8502. (No6) (HMR_0366No6)
   1.59642e-07 prot_Q3I5F7 [peroxisome] + pmet_HMR_0366 [cytosol] → CoA [cytosol] + DPA [cytosol]

8503. (No1) (HMR_0370No1)
   1.41004e-05 prot_O00154 [peroxisome] + pmet_HMR_0370 [cytosol] → (9Z,12Z,15Z,18Z,21Z)-TPA [cytosol] + CoA [cytosol]

8504. (No2) (HMR_0370No2)
   1.41004e-05 prot_P49753 [peroxisome] + pmet_HMR_0370 [cytosol] → (9Z,12Z,15Z,18Z,21Z)-TPA [cytosol] + CoA [cytosol]

8505. (No3) (HMR_0370No3)
   1.41004e-05 prot_Q14032 [peroxisome] + pmet_HMR_0370 [cytosol] → (9Z,12Z,15Z,18Z,21Z)-TPA [cytosol] + CoA [cytosol]

8506. (No4) (HMR_0370No4)
   1.41004e-05 prot_Q8N9L9 [peroxisome] + pmet_HMR_0370 [cytosol] → (9Z,12Z,15Z,18Z,21Z)-TPA [cytosol] + CoA [cytosol]

8507. (No5) (HMR_0370No5)
   1.41004e-05 prot_Q86TX2 [peroxisome] + pmet_HMR_0370 [cytosol] → (9Z,12Z,15Z,18Z,21Z)-TPA [cytosol] + CoA [cytosol]

8508. (No6) (HMR_0370No6)
   1.59642e-07 prot_Q3I5F7 [peroxisome] + pmet_HMR_0370 [cytosol] → (9Z,12Z,15Z,18Z,21Z)-TPA [cytosol] + CoA [cytosol]

8509. (No1) (HMR_0374No1)
   1.41004e-05 prot_O00154 [peroxisome] + pmet_HMR_0374 [cytosol] → (6Z,9Z,12Z,15Z,18Z,21Z)-THA [cytosol] + CoA [cytosol]

8510. (No2) (HMR_0374No2)
   1.41004e-05 prot_P49753 [peroxisome] + pmet_HMR_0374 [cytosol] → (6Z,9Z,12Z,15Z,18Z,21Z)-THA [cytosol] + CoA [cytosol]

8511. (No3) (HMR_0374No3)
   1.41004e-05 prot_Q14032 [peroxisome] + pmet_HMR_0374 [cytosol] → (6Z,9Z,12Z,15Z,18Z,21Z)-THA [cytosol] + CoA [cytosol]

8512. (No4) (HMR_0374No4)
   1.41004e-05 prot_Q8N9L9 [peroxisome] + pmet_HMR_0374 [cytosol] → (6Z,9Z,12Z,15Z,18Z,21Z)-THA [cytosol] + CoA [cytosol]

8513. (No5) (HMR_0374No5)
   1.41004e-05 prot_Q86TX2 [peroxisome] + pmet_HMR_0374 [cytosol] → (6Z,9Z,12Z,15Z,18Z,21Z)-THA [cytosol] + CoA [cytosol]

8514. (No6) (HMR_0374No6)
   1.59642e-07 prot_Q3I5F7 [peroxisome] + pmet_HMR_0374 [cytosol] → (6Z,9Z,12Z,15Z,18Z,21Z)-THA [cytosol] + CoA [cytosol]

8515. (No1) (HMR_0378No1)
   1.41004e-05 prot_O00154 [peroxisome] + pmet_HMR_0378 [cytosol] → CoA [cytosol] + DHA [cytosol]

8516. (No2) (HMR_0378No2)
   1.41004e-05 prot_P49753 [peroxisome] + pmet_HMR_0378 [cytosol] → CoA [cytosol] + DHA [cytosol]

8517. (No3) (HMR_0378No3)
   1.41004e-05 prot_Q14032 [peroxisome] + pmet_HMR_0378 [cytosol] → CoA [cytosol] + DHA [cytosol]

8518. (No4) (HMR_0378No4)
   1.41004e-05 prot_Q8N9L9 [peroxisome] + pmet_HMR_0378 [cytosol] → CoA [cytosol] + DHA [cytosol]

8519. (No5) (HMR_0378No5)
   1.41004e-05 prot_Q86TX2 [peroxisome] + pmet_HMR_0378 [cytosol] → CoA [cytosol] + DHA [cytosol]

8520. (No6) (HMR_0378No6)
   1.59642e-07 prot_Q3I5F7 [peroxisome] + pmet_HMR_0378 [cytosol] → CoA [cytosol] + DHA [cytosol]

8521. (No1) (HMR_0382No1)
   1.41004e-05 prot_O00154 [peroxisome] + pmet_HMR_0382 [cytosol] → (11Z,14Z,17Z)-eicosatrienoic acid [cytosol] + CoA [cytosol]

8522. (No2) (HMR_0382No2)
   1.41004e-05 prot_P49753 [peroxisome] + pmet_HMR_0382 [cytosol] → (11Z,14Z,17Z)-eicosatrienoic acid [cytosol] + CoA [cytosol]

8523. (No3) (HMR_0382No3)
   1.41004e-05 prot_Q14032 [peroxisome] + pmet_HMR_0382 [cytosol] → (11Z,14Z,17Z)-eicosatrienoic acid [cytosol] + CoA [cytosol]

8524. (No4) (HMR_0382No4)
   1.41004e-05 prot_Q8N9L9 [peroxisome] + pmet_HMR_0382 [cytosol] → (11Z,14Z,17Z)-eicosatrienoic acid [cytosol] + CoA [cytosol]

8525. (No5) (HMR_0382No5)
   1.41004e-05 prot_Q86TX2 [peroxisome] + pmet_HMR_0382 [cytosol] → (11Z,14Z,17Z)-eicosatrienoic acid [cytosol] + CoA [cytosol]

8526. (No6) (HMR_0382No6)
   1.59642e-07 prot_Q3I5F7 [peroxisome] + pmet_HMR_0382 [cytosol] → (11Z,14Z,17Z)-eicosatrienoic acid [cytosol] + CoA [cytosol]

8527. (No1) (HMR_0386No1)
   1.41004e-05 prot_O00154 [peroxisome] + pmet_HMR_0386 [cytosol] → 13,16,19-docosatrienoic acid [cytosol] + CoA [cytosol]

8528. (No2) (HMR_0386No2)
   1.41004e-05 prot_P49753 [peroxisome] + pmet_HMR_0386 [cytosol] → 13,16,19-docosatrienoic acid [cytosol] + CoA [cytosol]

8529. (No3) (HMR_0386No3)
   1.41004e-05 prot_Q14032 [peroxisome] + pmet_HMR_0386 [cytosol] → 13,16,19-docosatrienoic acid [cytosol] + CoA [cytosol]

8530. (No4) (HMR_0386No4)
   1.41004e-05 prot_Q8N9L9 [peroxisome] + pmet_HMR_0386 [cytosol] → 13,16,19-docosatrienoic acid [cytosol] + CoA [cytosol]

8531. (No5) (HMR_0386No5)
   1.41004e-05 prot_Q86TX2 [peroxisome] + pmet_HMR_0386 [cytosol] → 13,16,19-docosatrienoic acid [cytosol] + CoA [cytosol]

8532. (No6) (HMR_0386No6)
   1.59642e-07 prot_Q3I5F7 [peroxisome] + pmet_HMR_0386 [cytosol] → 13,16,19-docosatrienoic acid [cytosol] + CoA [cytosol]

8533. (No1) (HMR_0390No1)
   1.41004e-05 prot_O00154 [peroxisome] + pmet_HMR_0390 [cytosol] → 10,13,16,19-docosatetraenoic acid [cytosol] + CoA [cytosol]

8534. (No2) (HMR_0390No2)
   1.41004e-05 prot_P49753 [peroxisome] + pmet_HMR_0390 [cytosol] → 10,13,16,19-docosatetraenoic acid [cytosol] + CoA [cytosol]

8535. (No3) (HMR_0390No3)
   1.41004e-05 prot_Q14032 [peroxisome] + pmet_HMR_0390 [cytosol] → 10,13,16,19-docosatetraenoic acid [cytosol] + CoA [cytosol]

8536. (No4) (HMR_0390No4)
   1.41004e-05 prot_Q8N9L9 [peroxisome] + pmet_HMR_0390 [cytosol] → 10,13,16,19-docosatetraenoic acid [cytosol] + CoA [cytosol]

8537. (No5) (HMR_0390No5)
   1.41004e-05 prot_Q86TX2 [peroxisome] + pmet_HMR_0390 [cytosol] → 10,13,16,19-docosatetraenoic acid [cytosol] + CoA [cytosol]

8538. (No6) (HMR_0390No6)
   1.59642e-07 prot_Q3I5F7 [peroxisome] + pmet_HMR_0390 [cytosol] → 10,13,16,19-docosatetraenoic acid [cytosol] + CoA [cytosol]

8539. (No1) (HMR_0394No1)
   1.41004e-05 prot_O00154 [peroxisome] + pmet_HMR_0394 [cytosol] → 12,15,18,21-tetracosatetraenoic acid [cytosol] + CoA [cytosol]

8540. (No2) (HMR_0394No2)
   1.41004e-05 prot_P49753 [peroxisome] + pmet_HMR_0394 [cytosol] → 12,15,18,21-tetracosatetraenoic acid [cytosol] + CoA [cytosol]

8541. (No3) (HMR_0394No3)
   1.41004e-05 prot_Q14032 [peroxisome] + pmet_HMR_0394 [cytosol] → 12,15,18,21-tetracosatetraenoic acid [cytosol] + CoA [cytosol]

8542. (No4) (HMR_0394No4)
   1.41004e-05 prot_Q8N9L9 [peroxisome] + pmet_HMR_0394 [cytosol] → 12,15,18,21-tetracosatetraenoic acid [cytosol] + CoA [cytosol]

8543. (No5) (HMR_0394No5)
   1.41004e-05 prot_Q86TX2 [peroxisome] + pmet_HMR_0394 [cytosol] → 12,15,18,21-tetracosatetraenoic acid [cytosol] + CoA [cytosol]

8544. (No6) (HMR_0394No6)
   1.59642e-07 prot_Q3I5F7 [peroxisome] + pmet_HMR_0394 [cytosol] → 12,15,18,21-tetracosatetraenoic acid [cytosol] + CoA [cytosol]

8545. (No1) (HMR_0398No1)
   2.27687e-05 prot_O00154 [peroxisome] + pmet_HMR_0398 [cytosol] → CoA [cytosol] + linoleate [cytosol]

8546. (No2) (HMR_0398No2)
   2.27687e-05 prot_P49753 [peroxisome] + pmet_HMR_0398 [cytosol] → CoA [cytosol] + linoleate [cytosol]

8547. (No3) (HMR_0398No3)
   2.27687e-05 prot_Q14032 [peroxisome] + pmet_HMR_0398 [cytosol] → CoA [cytosol] + linoleate [cytosol]

8548. (No4) (HMR_0398No4)
   2.27687e-05 prot_Q8N9L9 [peroxisome] + pmet_HMR_0398 [cytosol] → CoA [cytosol] + linoleate [cytosol]

8549. (No5) (HMR_0398No5)
   2.27687e-05 prot_Q86TX2 [peroxisome] + pmet_HMR_0398 [cytosol] → CoA [cytosol] + linoleate [cytosol]

8550. (No6) (HMR_0398No6)
   2.27687e-05 prot_Q3I5F7 [peroxisome] + pmet_HMR_0398 [cytosol] → CoA [cytosol] + linoleate [cytosol]

8551. (No1) (HMR_0402No1)
   1.41004e-05 prot_O00154 [peroxisome] + pmet_HMR_0402 [cytosol] → CoA [cytosol] + gamma-linolenate [cytosol]

8552. (No2) (HMR_0402No2)
   1.41004e-05 prot_P49753 [peroxisome] + pmet_HMR_0402 [cytosol] → CoA [cytosol] + gamma-linolenate [cytosol]

8553. (No3) (HMR_0402No3)
   1.41004e-05 prot_Q14032 [peroxisome] + pmet_HMR_0402 [cytosol] → CoA [cytosol] + gamma-linolenate [cytosol]

8554. (No4) (HMR_0402No4)
   1.41004e-05 prot_Q8N9L9 [peroxisome] + pmet_HMR_0402 [cytosol] → CoA [cytosol] + gamma-linolenate [cytosol]

8555. (No5) (HMR_0402No5)
   1.41004e-05 prot_Q86TX2 [peroxisome] + pmet_HMR_0402 [cytosol] → CoA [cytosol] + gamma-linolenate [cytosol]

8556. (No6) (HMR_0402No6)
   1.59642e-07 prot_Q3I5F7 [peroxisome] + pmet_HMR_0402 [cytosol] → CoA [cytosol] + gamma-linolenate [cytosol]

8557. (No1) (HMR_0406No1)
   1.41004e-05 prot_O00154 [peroxisome] + pmet_HMR_0406 [cytosol] → CoA [cytosol] + dihomo-gamma-linolenate [cytosol]

8558. (No2) (HMR_0406No2)
   1.41004e-05 prot_P49753 [peroxisome] + pmet_HMR_0406 [cytosol] → CoA [cytosol] + dihomo-gamma-linolenate [cytosol]

8559. (No3) (HMR_0406No3)
   1.41004e-05 prot_Q14032 [peroxisome] + pmet_HMR_0406 [cytosol] → CoA [cytosol] + dihomo-gamma-linolenate [cytosol]

8560. (No4) (HMR_0406No4)
   1.41004e-05 prot_Q8N9L9 [peroxisome] + pmet_HMR_0406 [cytosol] → CoA [cytosol] + dihomo-gamma-linolenate [cytosol]

8561. (No5) (HMR_0406No5)
   1.41004e-05 prot_Q86TX2 [peroxisome] + pmet_HMR_0406 [cytosol] → CoA [cytosol] + dihomo-gamma-linolenate [cytosol]

8562. (No6) (HMR_0406No6)
   1.59642e-07 prot_Q3I5F7 [peroxisome] + pmet_HMR_0406 [cytosol] → CoA [cytosol] + dihomo-gamma-linolenate [cytosol]

8563. (No1) (HMR_0410No1)
   1.41004e-05 prot_O00154 [peroxisome] + pmet_HMR_0410 [cytosol] → arachidonate [cytosol] + CoA [cytosol]

8564. (No2) (HMR_0410No2)
   1.41004e-05 prot_P49753 [peroxisome] + pmet_HMR_0410 [cytosol] → arachidonate [cytosol] + CoA [cytosol]

8565. (No3) (HMR_0410No3)
   1.41004e-05 prot_Q14032 [peroxisome] + pmet_HMR_0410 [cytosol] → arachidonate [cytosol] + CoA [cytosol]

8566. (No4) (HMR_0410No4)
   1.41004e-05 prot_Q8N9L9 [peroxisome] + pmet_HMR_0410 [cytosol] → arachidonate [cytosol] + CoA [cytosol]

8567. (No5) (HMR_0410No5)
   1.41004e-05 prot_Q86TX2 [peroxisome] + pmet_HMR_0410 [cytosol] → arachidonate [cytosol] + CoA [cytosol]

8568. (No6) (HMR_0410No6)
   1.59642e-07 prot_Q3I5F7 [peroxisome] + pmet_HMR_0410 [cytosol] → arachidonate [cytosol] + CoA [cytosol]

8569. (No1) (HMR_0414No1)
   1.41004e-05 prot_O00154 [peroxisome] + pmet_HMR_0414 [cytosol] → adrenic acid [cytosol] + CoA [cytosol]

8570. (No2) (HMR_0414No2)
   1.41004e-05 prot_P49753 [peroxisome] + pmet_HMR_0414 [cytosol] → adrenic acid [cytosol] + CoA [cytosol]

8571. (No3) (HMR_0414No3)
   1.41004e-05 prot_Q14032 [peroxisome] + pmet_HMR_0414 [cytosol] → adrenic acid [cytosol] + CoA [cytosol]

8572. (No4) (HMR_0414No4)
   1.41004e-05 prot_Q8N9L9 [peroxisome] + pmet_HMR_0414 [cytosol] → adrenic acid [cytosol] + CoA [cytosol]

8573. (No5) (HMR_0414No5)
   1.41004e-05 prot_Q86TX2 [peroxisome] + pmet_HMR_0414 [cytosol] → adrenic acid [cytosol] + CoA [cytosol]

8574. (No6) (HMR_0414No6)
   1.59642e-07 prot_Q3I5F7 [peroxisome] + pmet_HMR_0414 [cytosol] → adrenic acid [cytosol] + CoA [cytosol]

8575. (No1) (HMR_0418No1)
   1.41004e-05 prot_O00154 [peroxisome] + pmet_HMR_0418 [cytosol] → (9Z,12Z,15Z,18Z)-TTA [cytosol] + CoA [cytosol]

8576. (No2) (HMR_0418No2)
   1.41004e-05 prot_P49753 [peroxisome] + pmet_HMR_0418 [cytosol] → (9Z,12Z,15Z,18Z)-TTA [cytosol] + CoA [cytosol]

8577. (No3) (HMR_0418No3)
   1.41004e-05 prot_Q14032 [peroxisome] + pmet_HMR_0418 [cytosol] → (9Z,12Z,15Z,18Z)-TTA [cytosol] + CoA [cytosol]

8578. (No4) (HMR_0418No4)
   1.41004e-05 prot_Q8N9L9 [peroxisome] + pmet_HMR_0418 [cytosol] → (9Z,12Z,15Z,18Z)-TTA [cytosol] + CoA [cytosol]

8579. (No5) (HMR_0418No5)
   1.41004e-05 prot_Q86TX2 [peroxisome] + pmet_HMR_0418 [cytosol] → (9Z,12Z,15Z,18Z)-TTA [cytosol] + CoA [cytosol]

8580. (No6) (HMR_0418No6)
   1.59642e-07 prot_Q3I5F7 [peroxisome] + pmet_HMR_0418 [cytosol] → (9Z,12Z,15Z,18Z)-TTA [cytosol] + CoA [cytosol]

8581. (No1) (HMR_0422No1)
   1.41004e-05 prot_O00154 [peroxisome] + pmet_HMR_0422 [cytosol] → (6Z,9Z,12Z,15Z,18Z)-TPA [cytosol] + CoA [cytosol]

8582. (No2) (HMR_0422No2)
   1.41004e-05 prot_P49753 [peroxisome] + pmet_HMR_0422 [cytosol] → (6Z,9Z,12Z,15Z,18Z)-TPA [cytosol] + CoA [cytosol]

8583. (No3) (HMR_0422No3)
   1.41004e-05 prot_Q14032 [peroxisome] + pmet_HMR_0422 [cytosol] → (6Z,9Z,12Z,15Z,18Z)-TPA [cytosol] + CoA [cytosol]

8584. (No4) (HMR_0422No4)
   1.41004e-05 prot_Q8N9L9 [peroxisome] + pmet_HMR_0422 [cytosol] → (6Z,9Z,12Z,15Z,18Z)-TPA [cytosol] + CoA [cytosol]

8585. (No5) (HMR_0422No5)
   1.41004e-05 prot_Q86TX2 [peroxisome] + pmet_HMR_0422 [cytosol] → (6Z,9Z,12Z,15Z,18Z)-TPA [cytosol] + CoA [cytosol]

8586. (No6) (HMR_0422No6)
   1.59642e-07 prot_Q3I5F7 [peroxisome] + pmet_HMR_0422 [cytosol] → (6Z,9Z,12Z,15Z,18Z)-TPA [cytosol] + CoA [cytosol]

8587. (No1) (HMR_0426No1)
   1.41004e-05 prot_O00154 [peroxisome] + pmet_HMR_0426 [cytosol] → (4Z,7Z,10Z,13Z,16Z)-DPA [cytosol] + CoA [cytosol]

8588. (No2) (HMR_0426No2)
   1.41004e-05 prot_P49753 [peroxisome] + pmet_HMR_0426 [cytosol] → (4Z,7Z,10Z,13Z,16Z)-DPA [cytosol] + CoA [cytosol]

8589. (No3) (HMR_0426No3)
   1.41004e-05 prot_Q14032 [peroxisome] + pmet_HMR_0426 [cytosol] → (4Z,7Z,10Z,13Z,16Z)-DPA [cytosol] + CoA [cytosol]

8590. (No4) (HMR_0426No4)
   1.41004e-05 prot_Q8N9L9 [peroxisome] + pmet_HMR_0426 [cytosol] → (4Z,7Z,10Z,13Z,16Z)-DPA [cytosol] + CoA [cytosol]

8591. (No5) (HMR_0426No5)
   1.41004e-05 prot_Q86TX2 [peroxisome] + pmet_HMR_0426 [cytosol] → (4Z,7Z,10Z,13Z,16Z)-DPA [cytosol] + CoA [cytosol]

8592. (No6) (HMR_0426No6)
   1.59642e-07 prot_Q3I5F7 [peroxisome] + pmet_HMR_0426 [cytosol] → (4Z,7Z,10Z,13Z,16Z)-DPA [cytosol] + CoA [cytosol]

8593. (No1) (HMR_0430No1)
   1.41004e-05 prot_O00154 [peroxisome] + pmet_HMR_0430 [cytosol] → (11Z,14Z)-eicosadienoic acid [cytosol] + CoA [cytosol]

8594. (No2) (HMR_0430No2)
   1.41004e-05 prot_P49753 [peroxisome] + pmet_HMR_0430 [cytosol] → (11Z,14Z)-eicosadienoic acid [cytosol] + CoA [cytosol]

8595. (No3) (HMR_0430No3)
   1.41004e-05 prot_Q14032 [peroxisome] + pmet_HMR_0430 [cytosol] → (11Z,14Z)-eicosadienoic acid [cytosol] + CoA [cytosol]

8596. (No4) (HMR_0430No4)
   1.41004e-05 prot_Q8N9L9 [peroxisome] + pmet_HMR_0430 [cytosol] → (11Z,14Z)-eicosadienoic acid [cytosol] + CoA [cytosol]

8597. (No5) (HMR_0430No5)
   1.41004e-05 prot_Q86TX2 [peroxisome] + pmet_HMR_0430 [cytosol] → (11Z,14Z)-eicosadienoic acid [cytosol] + CoA [cytosol]

8598. (No6) (HMR_0430No6)
   1.59642e-07 prot_Q3I5F7 [peroxisome] + pmet_HMR_0430 [cytosol] → (11Z,14Z)-eicosadienoic acid [cytosol] + CoA [cytosol]

8599. (No1) (HMR_0434No1)
   1.41004e-05 prot_O00154 [peroxisome] + pmet_HMR_0434 [cytosol] → (13Z,16Z)-docosadienoic acid [cytosol] + CoA [cytosol]

8600. (No2) (HMR_0434No2)
   1.41004e-05 prot_P49753 [peroxisome] + pmet_HMR_0434 [cytosol] → (13Z,16Z)-docosadienoic acid [cytosol] + CoA [cytosol]

8601. (No3) (HMR_0434No3)
   1.41004e-05 prot_Q14032 [peroxisome] + pmet_HMR_0434 [cytosol] → (13Z,16Z)-docosadienoic acid [cytosol] + CoA [cytosol]

8602. (No4) (HMR_0434No4)
   1.41004e-05 prot_Q8N9L9 [peroxisome] + pmet_HMR_0434 [cytosol] → (13Z,16Z)-docosadienoic acid [cytosol] + CoA [cytosol]

8603. (No5) (HMR_0434No5)
   1.41004e-05 prot_Q86TX2 [peroxisome] + pmet_HMR_0434 [cytosol] → (13Z,16Z)-docosadienoic acid [cytosol] + CoA [cytosol]

8604. (No6) (HMR_0434No6)
   1.59642e-07 prot_Q3I5F7 [peroxisome] + pmet_HMR_0434 [cytosol] → (13Z,16Z)-docosadienoic acid [cytosol] + CoA [cytosol]

8605. (No1) (HMR_0438No1)
   1.41004e-05 prot_O00154 [peroxisome] + pmet_HMR_0438 [cytosol] → 10,13,16-docosatriynoic acid [cytosol] + CoA [cytosol]

8606. (No2) (HMR_0438No2)
   1.41004e-05 prot_P49753 [peroxisome] + pmet_HMR_0438 [cytosol] → 10,13,16-docosatriynoic acid [cytosol] + CoA [cytosol]

8607. (No3) (HMR_0438No3)
   1.41004e-05 prot_Q14032 [peroxisome] + pmet_HMR_0438 [cytosol] → 10,13,16-docosatriynoic acid [cytosol] + CoA [cytosol]

8608. (No4) (HMR_0438No4)
   1.41004e-05 prot_Q8N9L9 [peroxisome] + pmet_HMR_0438 [cytosol] → 10,13,16-docosatriynoic acid [cytosol] + CoA [cytosol]

8609. (No5) (HMR_0438No5)
   1.41004e-05 prot_Q86TX2 [peroxisome] + pmet_HMR_0438 [cytosol] → 10,13,16-docosatriynoic acid [cytosol] + CoA [cytosol]

8610. (No6) (HMR_0438No6)
   1.59642e-07 prot_Q3I5F7 [peroxisome] + pmet_HMR_0438 [cytosol] → 10,13,16-docosatriynoic acid [cytosol] + CoA [cytosol]

8611. (No1) (HMR_0159No1)
   pmet_HMR_0159 [cytosol] + 0.0190304 prot_P50416 [peroxisome] → CoA [cytosol] + O-butanoylcarnitine [cytosol]

8612. (No2) (HMR_0159No2)
   pmet_HMR_0159 [cytosol] + 0.0190304 prot_Q8TCG5 [peroxisome] → CoA [cytosol] + O-butanoylcarnitine [cytosol]

8613. (No3) (HMR_0159No3)
   pmet_HMR_0159 [cytosol] + 0.0190304 prot_Q92523 [peroxisome] → CoA [cytosol] + O-butanoylcarnitine [cytosol]

8614. (No1) (HMR_2591No1)
   0.0190304 prot_P50416 [peroxisome] + pmet_HMR_2591 [cytosol] → acetyl-CoA [cytosol] + L-carnitine [cytosol]

8615. (No2) (HMR_2591No2)
   0.0190304 prot_Q8TCG5 [peroxisome] + pmet_HMR_2591 [cytosol] → acetyl-CoA [cytosol] + L-carnitine [cytosol]

8616. (No3) (HMR_2591No3)
   0.0190304 prot_Q92523 [peroxisome] + pmet_HMR_2591 [cytosol] → acetyl-CoA [cytosol] + L-carnitine [cytosol]

8617. (No1) (HMR_2594No1)
   0.0190304 prot_P50416 [peroxisome] + pmet_HMR_2594 [cytosol] → L-carnitine [cytosol] + propanoyl-CoA [cytosol]

8618. (No2) (HMR_2594No2)
   0.0190304 prot_Q8TCG5 [peroxisome] + pmet_HMR_2594 [cytosol] → L-carnitine [cytosol] + propanoyl-CoA [cytosol]

8619. (No3) (HMR_2594No3)
   0.0190304 prot_Q92523 [peroxisome] + pmet_HMR_2594 [cytosol] → L-carnitine [cytosol] + propanoyl-CoA [cytosol]

8620. (No1) (HMR_2599No1)
   0.0190304 prot_P50416 [peroxisome] + pmet_HMR_2599 [cytosol] → L-carnitine [cytosol] + malonyl-CoA [cytosol]

8621. (No2) (HMR_2599No2)
   0.0190304 prot_Q8TCG5 [peroxisome] + pmet_HMR_2599 [cytosol] → L-carnitine [cytosol] + malonyl-CoA [cytosol]

8622. (No3) (HMR_2599No3)
   0.0190304 prot_Q92523 [peroxisome] + pmet_HMR_2599 [cytosol] → L-carnitine [cytosol] + malonyl-CoA [cytosol]

8623. (No1) (HMR_2602No1)
   0.0190304 prot_P50416 [peroxisome] + pmet_HMR_2602 [cytosol] → lauroyl-CoA [cytosol] + L-carnitine [cytosol]

8624. (No2) (HMR_2602No2)
   0.0190304 prot_Q8TCG5 [peroxisome] + pmet_HMR_2602 [cytosol] → lauroyl-CoA [cytosol] + L-carnitine [cytosol]

8625. (No3) (HMR_2602No3)
   0.0190304 prot_Q92523 [peroxisome] + pmet_HMR_2602 [cytosol] → lauroyl-CoA [cytosol] + L-carnitine [cytosol]

8626. (No1) (HMR_2605No1)
   0.0190304 prot_P50416 [peroxisome] + pmet_HMR_2605 [cytosol] → L-carnitine [cytosol] + tridecanoyl-CoA [cytosol]

8627. (No2) (HMR_2605No2)
   0.0190304 prot_Q8TCG5 [peroxisome] + pmet_HMR_2605 [cytosol] → L-carnitine [cytosol] + tridecanoyl-CoA [cytosol]

8628. (No3) (HMR_2605No3)
   0.0190304 prot_Q92523 [peroxisome] + pmet_HMR_2605 [cytosol] → L-carnitine [cytosol] + tridecanoyl-CoA [cytosol]

8629. (No1) (HMR_2608No1)
   0.0190304 prot_P50416 [peroxisome] + pmet_HMR_2608 [cytosol] → L-carnitine [cytosol] + myristoyl-CoA [cytosol]

8630. (No2) (HMR_2608No2)
   0.0190304 prot_Q8TCG5 [peroxisome] + pmet_HMR_2608 [cytosol] → L-carnitine [cytosol] + myristoyl-CoA [cytosol]

8631. (No3) (HMR_2608No3)
   0.0190304 prot_Q92523 [peroxisome] + pmet_HMR_2608 [cytosol] → L-carnitine [cytosol] + myristoyl-CoA [cytosol]

8632. (No1) (HMR_2611No1)
   0.0190304 prot_P50416 [peroxisome] + pmet_HMR_2611 [cytosol] → CoA [cytosol] + tetradecenoylcarnitine(5) [cytosol]

8633. (No2) (HMR_2611No2)
   0.0190304 prot_Q8TCG5 [peroxisome] + pmet_HMR_2611 [cytosol] → CoA [cytosol] + tetradecenoylcarnitine(5) [cytosol]

8634. (No3) (HMR_2611No3)
   0.0190304 prot_Q92523 [peroxisome] + pmet_HMR_2611 [cytosol] → CoA [cytosol] + tetradecenoylcarnitine(5) [cytosol]

8635. (No1) (HMR_2614No1)
   0.0190304 prot_P50416 [peroxisome] + pmet_HMR_2614 [cytosol] → CoA [cytosol] + tetradecenoylcarnitine(7) [cytosol]

8636. (No2) (HMR_2614No2)
   0.0190304 prot_Q8TCG5 [peroxisome] + pmet_HMR_2614 [cytosol] → CoA [cytosol] + tetradecenoylcarnitine(7) [cytosol]

8637. (No3) (HMR_2614No3)
   0.0190304 prot_Q92523 [peroxisome] + pmet_HMR_2614 [cytosol] → CoA [cytosol] + tetradecenoylcarnitine(7) [cytosol]

8638. (No1) (HMR_2620No1)
   0.0190304 prot_P50416 [peroxisome] + pmet_HMR_2620 [cytosol] → CoA [cytosol] + tetradecenoylcarnitine(9) [cytosol]

8639. (No2) (HMR_2620No2)
   0.0190304 prot_Q8TCG5 [peroxisome] + pmet_HMR_2620 [cytosol] → CoA [cytosol] + tetradecenoylcarnitine(9) [cytosol]

8640. (No3) (HMR_2620No3)
   0.0190304 prot_Q92523 [peroxisome] + pmet_HMR_2620 [cytosol] → CoA [cytosol] + tetradecenoylcarnitine(9) [cytosol]

8641. (No1) (HMR_2623No1)
   0.0190304 prot_P50416 [peroxisome] + pmet_HMR_2623 [cytosol] → L-carnitine [cytosol] + pentadecanoyl-CoA [cytosol]

8642. (No2) (HMR_2623No2)
   0.0190304 prot_Q8TCG5 [peroxisome] + pmet_HMR_2623 [cytosol] → L-carnitine [cytosol] + pentadecanoyl-CoA [cytosol]

8643. (No3) (HMR_2623No3)
   0.0190304 prot_Q92523 [peroxisome] + pmet_HMR_2623 [cytosol] → L-carnitine [cytosol] + pentadecanoyl-CoA [cytosol]

8644. (No1) (HMR_2626No1)
   0.0190304 prot_P50416 [peroxisome] + pmet_HMR_2626 [cytosol] → L-carnitine [cytosol] + palmitoyl-CoA [cytosol]

8645. (No2) (HMR_2626No2)
   0.0190304 prot_Q8TCG5 [peroxisome] + pmet_HMR_2626 [cytosol] → L-carnitine [cytosol] + palmitoyl-CoA [cytosol]

8646. (No3) (HMR_2626No3)
   0.0190304 prot_Q92523 [peroxisome] + pmet_HMR_2626 [cytosol] → L-carnitine [cytosol] + palmitoyl-CoA [cytosol]

8647. (No1) (HMR_2633No1)
   0.0190304 prot_P50416 [peroxisome] + pmet_HMR_2633 [cytosol] → CoA [cytosol] + hexadecenoylcarnitine(9) [cytosol]

8648. (No2) (HMR_2633No2)
   0.0190304 prot_Q8TCG5 [peroxisome] + pmet_HMR_2633 [cytosol] → CoA [cytosol] + hexadecenoylcarnitine(9) [cytosol]

8649. (No3) (HMR_2633No3)
   0.0190304 prot_Q92523 [peroxisome] + pmet_HMR_2633 [cytosol] → CoA [cytosol] + hexadecenoylcarnitine(9) [cytosol]

8650. (No1) (HMR_2636No1)
   0.0190304 prot_P50416 [peroxisome] + pmet_HMR_2636 [cytosol] → L-carnitine [cytosol] + palmitoleoyl-CoA [cytosol]

8651. (No2) (HMR_2636No2)
   0.0190304 prot_Q8TCG5 [peroxisome] + pmet_HMR_2636 [cytosol] → L-carnitine [cytosol] + palmitoleoyl-CoA [cytosol]

8652. (No3) (HMR_2636No3)
   0.0190304 prot_Q92523 [peroxisome] + pmet_HMR_2636 [cytosol] → L-carnitine [cytosol] + palmitoleoyl-CoA [cytosol]

8653. (No1) (HMR_2642No1)
   0.0190304 prot_P50416 [peroxisome] + pmet_HMR_2642 [cytosol] → heptadecanoyl-CoA [cytosol] + L-carnitine [cytosol]

8654. (No2) (HMR_2642No2)
   0.0190304 prot_Q8TCG5 [peroxisome] + pmet_HMR_2642 [cytosol] → heptadecanoyl-CoA [cytosol] + L-carnitine [cytosol]

8655. (No3) (HMR_2642No3)
   0.0190304 prot_Q92523 [peroxisome] + pmet_HMR_2642 [cytosol] → heptadecanoyl-CoA [cytosol] + L-carnitine [cytosol]

8656. (No1) (HMR_2648No1)
   0.0190304 prot_P50416 [peroxisome] + pmet_HMR_2648 [cytosol] → CoA [cytosol] + heptadecenoylcarnitine(7) [cytosol]

8657. (No2) (HMR_2648No2)
   0.0190304 prot_Q8TCG5 [peroxisome] + pmet_HMR_2648 [cytosol] → CoA [cytosol] + heptadecenoylcarnitine(7) [cytosol]

8658. (No3) (HMR_2648No3)
   0.0190304 prot_Q92523 [peroxisome] + pmet_HMR_2648 [cytosol] → CoA [cytosol] + heptadecenoylcarnitine(7) [cytosol]

8659. (No1) (HMR_2651No1)
   0.0190304 prot_P50416 [peroxisome] + pmet_HMR_2651 [cytosol] → CoA [cytosol] + heptadecenoylcarnitine(8) [cytosol]

8660. (No2) (HMR_2651No2)
   0.0190304 prot_Q8TCG5 [peroxisome] + pmet_HMR_2651 [cytosol] → CoA [cytosol] + heptadecenoylcarnitine(8) [cytosol]

8661. (No3) (HMR_2651No3)
   0.0190304 prot_Q92523 [peroxisome] + pmet_HMR_2651 [cytosol] → CoA [cytosol] + heptadecenoylcarnitine(8) [cytosol]

8662. (No1) (HMR_2654No1)
   0.0190304 prot_P50416 [peroxisome] + pmet_HMR_2654 [cytosol] → L-carnitine [cytosol] + stearoyl-CoA [cytosol]

8663. (No2) (HMR_2654No2)
   0.0190304 prot_Q8TCG5 [peroxisome] + pmet_HMR_2654 [cytosol] → L-carnitine [cytosol] + stearoyl-CoA [cytosol]

8664. (No3) (HMR_2654No3)
   0.0190304 prot_Q92523 [peroxisome] + pmet_HMR_2654 [cytosol] → L-carnitine [cytosol] + stearoyl-CoA [cytosol]

8665. (No1) (HMR_2657No1)
   0.0190304 prot_P50416 [peroxisome] + pmet_HMR_2657 [cytosol] → CoA [cytosol] + octadecenoylcarnitine(5) [cytosol]

8666. (No2) (HMR_2657No2)
   0.0190304 prot_Q8TCG5 [peroxisome] + pmet_HMR_2657 [cytosol] → CoA [cytosol] + octadecenoylcarnitine(5) [cytosol]

8667. (No3) (HMR_2657No3)
   0.0190304 prot_Q92523 [peroxisome] + pmet_HMR_2657 [cytosol] → CoA [cytosol] + octadecenoylcarnitine(5) [cytosol]

8668. (No1) (HMR_2660No1)
   0.0190304 prot_P50416 [peroxisome] + pmet_HMR_2660 [cytosol] → cis-vaccenoyl-CoA [cytosol] + L-carnitine [cytosol]

8669. (No2) (HMR_2660No2)
   0.0190304 prot_Q8TCG5 [peroxisome] + pmet_HMR_2660 [cytosol] → cis-vaccenoyl-CoA [cytosol] + L-carnitine [cytosol]

8670. (No3) (HMR_2660No3)
   0.0190304 prot_Q92523 [peroxisome] + pmet_HMR_2660 [cytosol] → cis-vaccenoyl-CoA [cytosol] + L-carnitine [cytosol]

8671. (No1) (HMR_2663No1)
   0.0190304 prot_P50416 [peroxisome] + pmet_HMR_2663 [cytosol] → L-carnitine [cytosol] + oleoyl-CoA [cytosol]

8672. (No2) (HMR_2663No2)
   0.0190304 prot_Q8TCG5 [peroxisome] + pmet_HMR_2663 [cytosol] → L-carnitine [cytosol] + oleoyl-CoA [cytosol]

8673. (No3) (HMR_2663No3)
   0.0190304 prot_Q92523 [peroxisome] + pmet_HMR_2663 [cytosol] → L-carnitine [cytosol] + oleoyl-CoA [cytosol]

8674. (No1) (HMR_2666No1)
   0.0190304 prot_P50416 [peroxisome] + pmet_HMR_2666 [cytosol] → (9E)-octadecenoylcarnitine [cytosol] + CoA [cytosol]

8675. (No2) (HMR_2666No2)
   0.0190304 prot_Q8TCG5 [peroxisome] + pmet_HMR_2666 [cytosol] → (9E)-octadecenoylcarnitine [cytosol] + CoA [cytosol]

8676. (No3) (HMR_2666No3)
   0.0190304 prot_Q92523 [peroxisome] + pmet_HMR_2666 [cytosol] → (9E)-octadecenoylcarnitine [cytosol] + CoA [cytosol]

8677. (No1) (HMR_2669No1)
   0.0190304 prot_P50416 [peroxisome] + pmet_HMR_2669 [cytosol] → CoA [cytosol] + octadecenoylcarnitine(11) [cytosol]

8678. (No2) (HMR_2669No2)
   0.0190304 prot_Q8TCG5 [peroxisome] + pmet_HMR_2669 [cytosol] → CoA [cytosol] + octadecenoylcarnitine(11) [cytosol]

8679. (No3) (HMR_2669No3)
   0.0190304 prot_Q92523 [peroxisome] + pmet_HMR_2669 [cytosol] → CoA [cytosol] + octadecenoylcarnitine(11) [cytosol]

8680. (No1) (HMR_2672No1)
   0.0190304 prot_P50416 [peroxisome] + pmet_HMR_2672 [cytosol] → (6Z,9Z)-octadecadienoylcarnitine [cytosol] + CoA [cytosol]

8681. (No2) (HMR_2672No2)
   0.0190304 prot_Q8TCG5 [peroxisome] + pmet_HMR_2672 [cytosol] → (6Z,9Z)-octadecadienoylcarnitine [cytosol] + CoA [cytosol]

8682. (No3) (HMR_2672No3)
   0.0190304 prot_Q92523 [peroxisome] + pmet_HMR_2672 [cytosol] → (6Z,9Z)-octadecadienoylcarnitine [cytosol] + CoA [cytosol]

8683. (No1) (HMR_2675No1)
   0.0190304 prot_P50416 [peroxisome] + pmet_HMR_2675 [cytosol] → L-carnitine [cytosol] + nonadecanoyl-CoA [cytosol]

8684. (No2) (HMR_2675No2)
   0.0190304 prot_Q8TCG5 [peroxisome] + pmet_HMR_2675 [cytosol] → L-carnitine [cytosol] + nonadecanoyl-CoA [cytosol]

8685. (No3) (HMR_2675No3)
   0.0190304 prot_Q92523 [peroxisome] + pmet_HMR_2675 [cytosol] → L-carnitine [cytosol] + nonadecanoyl-CoA [cytosol]

8686. (No1) (HMR_2678No1)
   0.0190304 prot_P50416 [peroxisome] + pmet_HMR_2678 [cytosol] → eicosanoyl-CoA [cytosol] + L-carnitine [cytosol]

8687. (No2) (HMR_2678No2)
   0.0190304 prot_Q8TCG5 [peroxisome] + pmet_HMR_2678 [cytosol] → eicosanoyl-CoA [cytosol] + L-carnitine [cytosol]

8688. (No3) (HMR_2678No3)
   0.0190304 prot_Q92523 [peroxisome] + pmet_HMR_2678 [cytosol] → eicosanoyl-CoA [cytosol] + L-carnitine [cytosol]

8689. (No1) (HMR_2681No1)
   0.0190304 prot_P50416 [peroxisome] + pmet_HMR_2681 [cytosol] → CoA [cytosol] + eicosenoylcarnitine(7) [cytosol]

8690. (No2) (HMR_2681No2)
   0.0190304 prot_Q8TCG5 [peroxisome] + pmet_HMR_2681 [cytosol] → CoA [cytosol] + eicosenoylcarnitine(7) [cytosol]

8691. (No3) (HMR_2681No3)
   0.0190304 prot_Q92523 [peroxisome] + pmet_HMR_2681 [cytosol] → CoA [cytosol] + eicosenoylcarnitine(7) [cytosol]

8692. (No1) (HMR_2684No1)
   0.0190304 prot_P50416 [peroxisome] + pmet_HMR_2684 [cytosol] → CoA [cytosol] + eicosenoylcarnitine(9) [cytosol]

8693. (No2) (HMR_2684No2)
   0.0190304 prot_Q8TCG5 [peroxisome] + pmet_HMR_2684 [cytosol] → CoA [cytosol] + eicosenoylcarnitine(9) [cytosol]

8694. (No3) (HMR_2684No3)
   0.0190304 prot_Q92523 [peroxisome] + pmet_HMR_2684 [cytosol] → CoA [cytosol] + eicosenoylcarnitine(9) [cytosol]

8695. (No1) (HMR_2687No1)
   0.0190304 prot_P50416 [peroxisome] + pmet_HMR_2687 [cytosol] → CoA [cytosol] + eicosenoylcarnitine(11) [cytosol]

8696. (No2) (HMR_2687No2)
   0.0190304 prot_Q8TCG5 [peroxisome] + pmet_HMR_2687 [cytosol] → CoA [cytosol] + eicosenoylcarnitine(11) [cytosol]

8697. (No3) (HMR_2687No3)
   0.0190304 prot_Q92523 [peroxisome] + pmet_HMR_2687 [cytosol] → CoA [cytosol] + eicosenoylcarnitine(11) [cytosol]

8698. (No1) (HMR_2690No1)
   0.0190304 prot_P50416 [peroxisome] + pmet_HMR_2690 [cytosol] → (8Z,11Z)-eicosadienoylcarnitine [cytosol] + CoA [cytosol]

8699. (No2) (HMR_2690No2)
   0.0190304 prot_Q8TCG5 [peroxisome] + pmet_HMR_2690 [cytosol] → (8Z,11Z)-eicosadienoylcarnitine [cytosol] + CoA [cytosol]

8700. (No3) (HMR_2690No3)
   0.0190304 prot_Q92523 [peroxisome] + pmet_HMR_2690 [cytosol] → (8Z,11Z)-eicosadienoylcarnitine [cytosol] + CoA [cytosol]

8701. (No1) (HMR_2693No1)
   0.0190304 prot_P50416 [peroxisome] + pmet_HMR_2693 [cytosol] → (5Z,8Z,11Z)-eicosatrienoylcarnitine [cytosol] + CoA [cytosol]

8702. (No2) (HMR_2693No2)
   0.0190304 prot_Q8TCG5 [peroxisome] + pmet_HMR_2693 [cytosol] → (5Z,8Z,11Z)-eicosatrienoylcarnitine [cytosol] + CoA [cytosol]

8703. (No3) (HMR_2693No3)
   0.0190304 prot_Q92523 [peroxisome] + pmet_HMR_2693 [cytosol] → (5Z,8Z,11Z)-eicosatrienoylcarnitine [cytosol] + CoA [cytosol]

8704. (No1) (HMR_2699No1)
   0.0190304 prot_P50416 [peroxisome] + pmet_HMR_2699 [cytosol] → heneicosanoyl-CoA [cytosol] + L-carnitine [cytosol]

8705. (No2) (HMR_2699No2)
   0.0190304 prot_Q8TCG5 [peroxisome] + pmet_HMR_2699 [cytosol] → heneicosanoyl-CoA [cytosol] + L-carnitine [cytosol]

8706. (No3) (HMR_2699No3)
   0.0190304 prot_Q92523 [peroxisome] + pmet_HMR_2699 [cytosol] → heneicosanoyl-CoA [cytosol] + L-carnitine [cytosol]